Cardiolipin Biosynthesis CL(i-13:0/a-15:0/i-14:0/i-24:0) (SMP0055747, PW056664)

Organism: Homo sapiens
Category: Disease

Description:
Cardiolipin (CL) is an important component of the inner mitochondrial membrane where it constitutes about 20% of the total lipid composition. It is essential for the optimal function of numerous enzymes that are involved in mitochondrial energy metabolism. (Wikipedia) Cardiolipin biosynthesis occurs mainly in the mitochondria, but there also exists an alternative synthesis route for CDP-diacylglycerol that takes place in the endoplasmic reticulum. This second route may supplement this pathway. All membrane-localized enzymes are coloured dark green in the image. First, dihydroxyacetone phosphate (or glycerone phosphate) from glycolysis is used by the cytosolic enzyme glycerol-3-phosphate dehydrogenase [NAD(+)] to synthesize sn-glycerol 3-phosphate. Second, the mitochondrial outer membrane enzyme glycerol-3-phosphate acyltransferase esterifies an acyl-group to the sn-1 position of sn-glycerol 3-phosphate to form 1-acyl-sn-glycerol 3-phosphate (lysophosphatidic acid or LPA). Third, the enzyme 1-acyl-sn-glycerol-3-phosphate acyltransferase converts LPA into phosphatidic acid (PA or 1,2-diacyl-sn-glycerol 3-phosphate) by esterifying an acyl-group to the sn-2 position of the glycerol backbone. PA is then transferred to the inner mitochondrial membrane to continue cardiolipin synthesis. Fourth, magnesium-dependent phosphatidate cytidylyltransferase catalyzes the conversion of PA into CDP-diacylglycerol. Fifth, CDP-diacylglycerol--glycerol-3-phosphate 3-phosphatidyltransferase synthesizes phosphatidylglycerophosphate (PGP). Sixth, phosphatidylglycerophosphatase and protein-tyrosine phosphatase dephosphorylates PGP to form phosphatidylglycerol (PG). Last, cardiolipin synthase catalyzes the synthesis of cardiolipin by transferring a phosphatidyl group from a second CDP-diacylglycerol to PG. It requires a divalent metal cation cofactor. Newly synthesized cardiolipins undergo remodeling, a process carried out by the enzyme tafazzin. A mutated tafazzin gene disrupts this post-synthetic remodeling and causes Barth syndrome (BTHS), an X-linked human disease (PMID: 16973164). BTHS patients seem to lack acyl specificity and consequently, many potential cardiolipin species can exist (PMID: 16226238).

Steps:
1. NADH + Dihydroxyacetone phosphate + Hydrogen Ion => NAD + Glycerol 3-phosphate; catalyst: Glycerol-3-phosphate dehydrogenase [NAD(+)], cytoplasmic (GPD1)
2. Isotridecanoyl-CoA + Glycerol 3-phosphate => Coenzyme A + LPA(i-13:0/0:0); catalyst: Glycerol-3-phosphate acyltransferase 1, mitochondrial (GPAM)
3. LPA(i-13:0/0:0) + Anteisopentadecanoyl-CoA => Coenzyme A + PA(i-13:0/a-15:0); catalyst: 1-acyl-sn-glycerol-3-phosphate acyltransferase epsilon (AGPAT5)
4. Cytidine triphosphate + PA(i-13:0/a-15:0) => CDP-DG(i-13:0/a-15:0) + Pyrophosphate; catalyst: Phosphatidate cytidylyltransferase 2 (CDS2); EC 2.7.7.41
5. CDP-DG(i-13:0/a-15:0) + Glycerol 3-phosphate => PGP(i-13:0/a-15:0) + Cytidine monophosphate; catalyst: CDP-diacylglycerol--glycerol-3-phosphate 3-phosphatidyltransferase, mitochondrial (PGS1); EC 2.7.8.5
6. PGP(i-13:0/a-15:0) + Water => PG(i-13:0/a-15:0) + Phosphate; catalyst: Phosphatidylglycerophosphatase and protein-tyrosine phosphatase 1 (PTPMT1)
7. PG(i-13:0/a-15:0) + CDP-DG(i-14:0/i-24:0) => Cytidine monophosphate + CL(i-13:0/a-15:0/i-14:0/i-24:0); catalyst: Cardiolipin synthase (CRLS1)

Linked pathways:
Glycolysis via Dihydroxyacetone phosphate

Proteins:
Phosphatidate cytidylyltransferase 2 (CDS2, O95674); Cardiolipin synthase (CRLS1, Q9UJA2); CDP-diacylglycerol--glycerol-3-phosphate 3-phosphatidyltransferase, mitochondrial (PGS1, Q32NB8); Glycerol-3-phosphate acyltransferase 1, mitochondrial (GPAM, Q9HCL2); Glycerol-3-phosphate dehydrogenase [NAD(+)], cytoplasmic (GPD1, P21695); Phosphatidylglycerophosphatase and protein-tyrosine phosphatase 1 (PTPMT1, Q8WUK0); 1-acyl-sn-glycerol-3-phosphate acyltransferase epsilon (AGPAT5, Q9NUQ2)

Metabolites:
Anteisopentadecanoyl-CoA; CDP-DG(i-13:0/a-15:0); CDP-DG(i-14:0/i-24:0); CL(i-13:0/a-15:0/i-14:0/i-24:0); Coenzyme A; Cytidine monophosphate; Cytidine triphosphate; Dihydroxyacetone phosphate; Glycerol 3-phosphate; Hydrogen Ion; Isotridecanoyl-CoA; LPA(i-13:0/0:0); NAD; NADH; PA(i-13:0/a-15:0); PG(i-13:0/a-15:0); PGP(i-13:0/a-15:0); Phosphate; Pyrophosphate; Water

References:
PMID 16678169, PMID 21173190, PMID 22409430, PMID 18238778, PMID 16460752, PMID 24549054, PMID 7772607, PMID 14702039, PMID 17974005